4_gapfilling_aucome (AuReMe/MeneVal): guanosine deoxyribonucleotides de novo biosynthesis II
Organism: an organism or community that the file does not name
4 reactions and 7 genes.

1. Ribonucleoside-diphosphate reductase 1
   GDP + a reduced thioredoxin -> dGDP + an oxidized thioredoxin + H2O  (cytosol)
   Genes: (c3228) or (c3229) or (c2776) or (c2777) or (c3348)

2. Nucleoside diphosphate kinase
   dGDP + ATP -> dGTP + ADP  (cytosol)
   Genes: c3041

3. Anaerobic ribonucleoside-triphosphate reductase
   formate + H+ + GTP -> dGTP + CO2 + H2O  (cytosol)
   Genes: c5337

4. Ribonucleoside-diphosphate reductase 1
   GDP + a reduced NrdH glutaredoxin-like protein -> dGDP + an oxidized NrdH glutaredoxin-like protein + H2O  (cytosol)
   Genes: (c3229) or (c2777) or (c3228) or (c2776) or (c3348)